Carbon metabolism - Paenibacillus algicola
KEGG pathway palo01200
Organism: Paenibacillus algicola (Prokaryotes > Bacteria > Bacilli > Paenibacillus)
The steps and any description are KEGG's general ones. This genome's genes are matched to them by orthology.
Class: Pathway map

Carbon metabolism is the most basic aspect of life. This map presents an overall view of central carbon metabolism, where the number of carbons is shown for each compound denoted by a circle, excluding a cofactor (CoA, CoM, THF, or THMPT) that is replaced by an asterisk. The map contains carbon utilization pathways of glycolysis (map00010), pentose phosphate pathway (map00030), and citrate cycle (map00020), and six known carbon fixation pathways (map00710 and map00720) as well as some pathways of methane metabolism (map00680). The six carbon fixation pathways are: (1) reductive pentose phosphate cycle (Calvin cycle) in plants and cyanobacteria that perform oxygenic photosynthesis, (2) reductive citrate cycle in photosynthetic green sulfur bacteria and some chemolithoautotrophs, (3) 3-hydroxypropionate bi-cycle in photosynthetic green nonsulfur bacteria, two variants of 4-hydroxybutyrate pathways in Crenarchaeota called (4) hydroxypropionate-hydroxybutyrate cycle and (5) dicarboxylate-hydroxybutyrate cycle, and (6) reductive acetyl-CoA pathway in methanogenic bacteria.

## Glycolysis (Embden-Meyerhof pathway), glucose => pyruvate (module M00001, complete in this genome)
1. alpha-D-Glucose => alpha-D-Glucose 6-phosphate. ATP + alpha-D-Glucose <=> ADP + alpha-D-Glucose 6-phosphate (R01786, EC 2.7.1.2). Catalysed by glucokinase: E6C60_0172, E6C60_2998.
2. alpha-D-Glucose 6-phosphate <=> D-Fructose 6-phosphate (R13199, EC 5.3.1.9). Catalysed by glucose-6-phosphate isomerase: E6C60_3250.
3. D-Fructose 6-phosphate => D-Fructose 1,6-bisphosphate. ATP + D-Fructose 6-phosphate <=> ADP + D-Fructose 1,6-bisphosphate (R00756, EC 2.7.1.11). Catalysed by 6-phosphofructokinase 1: E6C60_2776.
4. D-Fructose 1,6-bisphosphate <=> Glycerone phosphate + D-Glyceraldehyde 3-phosphate (R01068, EC 4.1.2.13). Catalysed by fructose-bisphosphate aldolase, class II: E6C60_0126.
5. Glycerone phosphate <=> D-Glyceraldehyde 3-phosphate. D-Glyceraldehyde 3-phosphate <=> Glycerone phosphate (R01015, EC 5.3.1.1). Catalysed by triosephosphate isomerase (TIM): E6C60_0197.
6. D-Glyceraldehyde 3-phosphate <=> 3-Phospho-D-glyceroyl phosphate. D-Glyceraldehyde 3-phosphate + Orthophosphate + NAD+ <=> 3-Phospho-D-glyceroyl phosphate + NADH + H+ (R01061, EC 1.2.1.12). Catalysed by glyceraldehyde 3-phosphate dehydrogenase (phosphorylating): E6C60_0195.
7. 3-Phospho-D-glyceroyl phosphate <=> 3-Phospho-D-glycerate. ATP + 3-Phospho-D-glycerate <=> ADP + 3-Phospho-D-glyceroyl phosphate (R01512, EC 2.7.2.3). Catalysed by phosphoglycerate kinase: E6C60_0196.
8. 3-Phospho-D-glycerate <=> 2-Phospho-D-glycerate. 2-Phospho-D-glycerate <=> 3-Phospho-D-glycerate (R01518, EC 5.4.2.12). Catalysed by 2,3-bisphosphoglycerate-independent phosphoglycerate mutase: E6C60_0198.
9. 2-Phospho-D-glycerate <=> Phosphoenolpyruvate. 2-Phospho-D-glycerate <=> Phosphoenolpyruvate + H2O (R00658, EC 4.2.1.11). Catalysed by enolase 1/2/3: E6C60_0199.
10. Phosphoenolpyruvate => Pyruvate. ATP + Pyruvate <=> ADP + Phosphoenolpyruvate (R00200, EC 2.7.1.40). Catalysed by pyruvate kinase: E6C60_2861.

## Citrate cycle (TCA cycle, Krebs cycle) (module M00009, complete in this genome)
1. Acetyl-CoA + Oxaloacetate <=> Citrate. Citrate + CoA <=> Acetyl-CoA + H2O + Oxaloacetate (R00351, EC 2.3.3.1, 2.3.3.5). Catalysed by citrate synthase: E6C60_2854.
2. Citrate => Isocitrate. Citrate <=> cis-Aconitate + H2O (R01325, EC 4.2.1.3). Catalysed by aconitate hydratase: E6C60_0642. Then: Isocitrate <=> cis-Aconitate + H2O (R01900, EC 4.2.1.3). Catalysed by aconitate hydratase: E6C60_0642. Alternatively: Citrate <=> Isocitrate (R01324, EC 4.2.1.3). Catalysed by aconitate hydratase: E6C60_0642.
3. Isocitrate => 2-Oxoglutarate. Isocitrate + NADP+ <=> Oxalosuccinate + NADPH + H+ (R01899, EC 1.1.1.42). Catalysed by isocitrate dehydrogenase: E6C60_2853. Then: Oxalosuccinate <=> 2-Oxoglutarate + CO2 (R00268, EC 1.1.1.42). Catalysed by isocitrate dehydrogenase: E6C60_2853. Alternatively: Isocitrate + NADP+ <=> 2-Oxoglutarate + CO2 + NADPH + H+ (R00267, EC 1.1.1.42). Catalysed by isocitrate dehydrogenase: E6C60_2853.
4. 2-Oxoglutarate + Enzyme N6-(lipoyl)lysine => [Dihydrolipoyllysine-residue succinyltransferase] S-succinyldihydrolipoyllysine. 2-Oxoglutarate + Thiamin diphosphate <=> 3-Carboxy-1-hydroxypropyl-ThPP + CO2 (R00621, EC 1.2.4.2). Catalysed by 2-oxoglutarate dehydrogenase E1 component: E6C60_2370. Then: 3-Carboxy-1-hydroxypropyl-ThPP + Enzyme N6-(lipoyl)lysine <=> [Dihydrolipoyllysine-residue succinyltransferase] S-succinyldihydrolipoyllysine + Thiamin diphosphate (R03316, EC 1.2.4.2). Catalysed by 2-oxoglutarate dehydrogenase E1 component: E6C60_2370. Alternatively: 2-Oxoglutarate + Enzyme N6-(lipoyl)lysine <=> [Dihydrolipoyllysine-residue succinyltransferase] S-succinyldihydrolipoyllysine + CO2 (R01700, EC 1.2.4.2). Catalysed by 2-oxoglutarate dehydrogenase E1 component: E6C60_2370.
5. [Dihydrolipoyllysine-residue succinyltransferase] S-succinyldihydrolipoyllysine => Succinyl-CoA + Enzyme N6-(dihydrolipoyl)lysine. Succinyl-CoA + Enzyme N6-(dihydrolipoyl)lysine <=> CoA + [Dihydrolipoyllysine-residue succinyltransferase] S-succinyldihydrolipoyllysine (R02570, EC 2.3.1.61). Catalysed by 2-oxoglutarate dehydrogenase E2 component (dihydrolipoamide succinyltransferase): E6C60_2369.
6. Enzyme N6-(dihydrolipoyl)lysine => Enzyme N6-(lipoyl)lysine. Enzyme N6-(dihydrolipoyl)lysine + NAD+ <=> Enzyme N6-(lipoyl)lysine + NADH + H+ (R07618, EC 1.8.1.4). Catalysed by dihydrolipoyl dehydrogenase: E6C60_1770, E6C60_2074.
* Alternative to steps 4-5: 2-Oxoglutarate <=> Succinyl-CoA. 2 Reduced ferredoxin + Succinyl-CoA + CO2 + 2 H+ <=> 2 Oxidized ferredoxin + 2-Oxoglutarate + CoA (R01197, EC 1.2.7.11, 1.2.7.3). Catalysed by 2-oxoglutarate/2-oxoacid ferredoxin oxidoreductase subunit alpha: E6C60_2422; 2-oxoglutarate/2-oxoacid ferredoxin oxidoreductase subunit beta: E6C60_2421.
7. Succinyl-CoA <=> Succinate. ATP + Succinate + CoA <=> ADP + Orthophosphate + Succinyl-CoA (R00405, EC 6.2.1.5). Catalysed by succinyl-CoA synthetase alpha subunit: E6C60_2522; succinyl-CoA synthetase beta subunit: E6C60_2523.
8. Succinate <=> Fumarate. Quinone + Succinate <=> Hydroquinone + Fumarate (R02164, EC 1.3.5.1). Catalysed by succinate dehydrogenase flavoprotein subunit: E6C60_3429; succinate dehydrogenase iron-sulfur subunit: E6C60_3428; succinate dehydrogenase cytochrome b subunit: E6C60_3430.
9. Fumarate <=> (S)-Malate. (S)-Malate <=> Fumarate + H2O (R01082, EC 4.2.1.2). Catalysed by fumarate hydratase, class I: E6C60_2849; fumarate hydratase, class II: E6C60_3992.
10. (S)-Malate => Oxaloacetate. (S)-Malate + NAD+ <=> Oxaloacetate + NADH + H+ (R00342, EC 1.1.1.37). Catalysed by malate dehydrogenase: E6C60_2852. Alternatively: (S)-Malate + Quinone <=> Oxaloacetate + Hydroquinone (R00361, EC 1.1.5.4). Catalysed by malate dehydrogenase (quinone): E6C60_2208.

## Pentose phosphate pathway, oxidative phase, glucose-6P => ribulose-5P (module M00006, complete in this genome)
1. beta-D-Glucose 6-phosphate => D-Glucono-1,5-lactone 6-phosphate. beta-D-Glucose 6-phosphate + NADP+ <=> D-Glucono-1,5-lactone 6-phosphate + NADPH + H+ (R02736, EC 1.1.1.363, 1.1.1.49). Catalysed by glucose-6-phosphate 1-dehydrogenase: E6C60_3500. Alternatively: beta-D-Glucose 6-phosphate + NAD+ <=> D-Glucono-1,5-lactone 6-phosphate + NADH + H+ (R10907, EC 1.1.1.363). Catalysed by glucose-6-phosphate 1-dehydrogenase: E6C60_3500.
2. D-Glucono-1,5-lactone 6-phosphate => 6-Phospho-D-gluconate. D-Glucono-1,5-lactone 6-phosphate + H2O <=> 6-Phospho-D-gluconate (R02035, EC 3.1.1.31). Catalysed by 6-phosphogluconolactonase: E6C60_0483, E6C60_2367.
3. 6-Phospho-D-gluconate => D-Ribulose 5-phosphate. 6-Phospho-D-gluconate + NADP+ <=> D-Ribulose 5-phosphate + CO2 + NADPH + H+ (R01528, EC 1.1.1.44). Catalysed by 6-phosphogluconate dehydrogenase: E6C60_1604. Alternatively: 6-Phospho-D-gluconate + NAD+ <=> D-Ribulose 5-phosphate + CO2 + NADH + H+ (R10221, EC 1.1.1.343). Catalysed by 6-phosphogluconate dehydrogenase: E6C60_1604.

## Formaldehyde assimilation, ribulose monophosphate pathway (module M00345, complete in this genome)
1. D-Ribulose 5-phosphate + Formaldehyde <=> D-arabino-Hex-3-ulose 6-phosphate (R05338, EC 4.1.2.43). Catalysed by 3-hexulose-6-phosphate synthase: E6C60_2213.
2. D-arabino-Hex-3-ulose 6-phosphate <=> D-Fructose 6-phosphate (R05339, EC 5.3.1.27). Catalysed by 6-phospho-3-hexuloisomerase: E6C60_2212.
3. D-Fructose 6-phosphate => D-Fructose 1,6-bisphosphate. Reaction R00756 (E6C60_2776), as in step 3 of module M00001.
4. D-Fructose 1,6-bisphosphate <=> D-Glyceraldehyde 3-phosphate. Reaction R01068 (E6C60_0126), as in step 4 of module M00001.

## Serine biosynthesis, glycerate-3P => serine (module M00020, complete in this genome)
1. 3-Phospho-D-glycerate => 3-Phosphonooxypyruvate. 3-Phospho-D-glycerate + NAD+ <=> 3-Phosphonooxypyruvate + NADH + H+ (R01513, EC 1.1.1.95). Catalysed by D-3-phosphoglycerate dehydrogenase / 2-oxoglutarate reductase: E6C60_1814.
2. 3-Phosphonooxypyruvate => O-Phospho-L-serine. O-Phospho-L-serine + 2-Oxoglutarate <=> 3-Phosphonooxypyruvate + L-Glutamate (R04173, EC 2.6.1.52). Catalysed by phosphoserine aminotransferase: E6C60_3143.
3. O-Phospho-L-serine => L-Serine. O-Phospho-L-serine + H2O <=> L-Serine + Orthophosphate (R00582, EC 3.1.3.3). Catalysed by phosphoserine phosphatase: E6C60_2040.

## Cysteine biosynthesis, serine => cysteine (module M00021, complete in this genome)
1. L-Serine => O-Acetyl-L-serine. L-Serine + Acetyl-CoA <=> O-Acetyl-L-serine + CoA (R00586, EC 2.3.1.30). Catalysed by serine O-acetyltransferase: E6C60_3756.
2. O-Acetyl-L-serine + Hydrogen sulfide => L-Cysteine. O-Acetyl-L-serine + Hydrogen sulfide <=> L-Cysteine + Acetate (R00897, EC 2.5.1.47). Catalysed by cysteine synthase: E6C60_0068, E6C60_3998.

## Phosphate acetyltransferase-acetate kinase pathway, acetyl-CoA => acetate (module M00579, complete in this genome)
1. Acetyl-CoA <=> Acetyl phosphate. Acetyl-CoA + Orthophosphate <=> CoA + Acetyl phosphate (R00230, EC 2.3.1.8). Catalysed by putative phosphotransacetylase: E6C60_2420.
2. Acetyl phosphate <=> Acetate. ATP + Acetate <=> ADP + Acetyl phosphate (R00315, EC 2.7.2.1). Catalysed by acetate kinase: E6C60_1895.

## Pentose phosphate pathway (Pentose phosphate cycle) (module M00004, partly present)
1. beta-D-Glucose 6-phosphate => D-Glucono-1,5-lactone 6-phosphate. Reaction R02736 (E6C60_3500), as in step 1 of module M00006. Alternatively: Reaction R10907 (E6C60_3500), as in step 1 of module M00006.
2. D-Glucono-1,5-lactone 6-phosphate => 6-Phospho-D-gluconate. Reaction R02035 (E6C60_0483, E6C60_2367), as in step 2 of module M00006.
3. 6-Phospho-D-gluconate => D-Ribulose 5-phosphate. Reaction R01528 (E6C60_1604), as in step 3 of module M00006. Alternatively: Reaction R10221 (E6C60_1604), as in step 3 of module M00006.
4. D-Ribulose 5-phosphate <=> D-Xylulose 5-phosphate (R01529, EC 5.1.3.1). Catalysed by ribulose-phosphate 3-epimerase: E6C60_1657.
5. From the product of step 3: D-Ribulose 5-phosphate <=> D-Ribose 5-phosphate. D-Ribose 5-phosphate <=> D-Ribulose 5-phosphate (R01056, EC 5.3.1.6). Catalysed by ribose 5-phosphate isomerase B: E6C60_3914.
6. D-Ribose 5-phosphate + D-Xylulose 5-phosphate <=> Sedoheptulose 7-phosphate + D-Glyceraldehyde 3-phosphate. Sedoheptulose 7-phosphate + D-Glyceraldehyde 3-phosphate <=> D-Ribose 5-phosphate + D-Xylulose 5-phosphate (R01641, EC 2.2.1.1). Catalysed by transketolase: E6C60_3253.
7. Sedoheptulose 7-phosphate + D-Glyceraldehyde 3-phosphate <=> D-Erythrose 4-phosphate + D-Fructose 6-phosphate. Reaction R08575. No gene is listed for this step.
8. D-Erythrose 4-phosphate + D-Xylulose 5-phosphate <=> D-Fructose 6-phosphate + D-Glyceraldehyde 3-phosphate. D-Fructose 6-phosphate + D-Glyceraldehyde 3-phosphate <=> D-Erythrose 4-phosphate + D-Xylulose 5-phosphate (R01067, EC 2.2.1.1). Catalysed by transketolase: E6C60_3253.
9. D-Fructose 6-phosphate <=> alpha-D-Glucose 6-phosphate. Reaction R13199 (E6C60_3250), as in step 2 of module M00001.
10. alpha-D-Glucose 6-phosphate <=> beta-D-Glucose 6-phosphate (R02739, EC 5.3.1.9). Catalysed by glucose-6-phosphate isomerase: E6C60_3250.

## Reductive pentose phosphate cycle (Calvin cycle) (module M00165, partly present)
1. CO2 + D-Ribulose 1,5-bisphosphate => 3-Phospho-D-glycerate. Reaction R00024. No gene is listed for this step.
2. 3-Phospho-D-glycerate <=> 3-Phospho-D-glyceroyl phosphate. Reaction R01512 (E6C60_0196), as in step 7 of module M00001.
3. 3-Phospho-D-glyceroyl phosphate <=> D-Glyceraldehyde 3-phosphate. Reaction R01061 (E6C60_0195), as in step 6 of module M00001.
4. D-Glyceraldehyde 3-phosphate <=> Glycerone phosphate. Reaction R01015 (E6C60_0197), as in step 5 of module M00001.
5. D-Glyceraldehyde 3-phosphate + Glycerone phosphate <=> D-Fructose 1,6-bisphosphate. Reaction R01068 (E6C60_0126), as in step 4 of module M00001.
6. D-Fructose 1,6-bisphosphate => D-Fructose 6-phosphate. D-Fructose 1,6-bisphosphate + H2O <=> D-Fructose 6-phosphate + Orthophosphate (R00762, EC 3.1.3.11). Catalysed by fructose-1,6-bisphosphatase II: E6C60_3024.
7. D-Fructose 6-phosphate + D-Glyceraldehyde 3-phosphate <=> D-Erythrose 4-phosphate + D-Xylulose 5-phosphate. Reaction R01067 (E6C60_3253), as in step 8 of module M00004.
8. D-Erythrose 4-phosphate + Glycerone phosphate => Sedoheptulose 1,7-bisphosphate. Sedoheptulose 1,7-bisphosphate <=> Glycerone phosphate + D-Erythrose 4-phosphate (R01829, EC 4.1.2.13). Catalysed by fructose-bisphosphate aldolase, class II: E6C60_0126.
9. From the product of step 7: D-Erythrose 4-phosphate + D-Fructose 6-phosphate <=> Sedoheptulose 7-phosphate + D-Glyceraldehyde 3-phosphate. Reaction R08575. No gene is listed for this step.
10. From the product of step 8: Sedoheptulose 1,7-bisphosphate => Sedoheptulose 7-phosphate. Reaction R01845. No gene is listed for this step.
11. Sedoheptulose 7-phosphate + D-Glyceraldehyde 3-phosphate <=> D-Ribose 5-phosphate + D-Xylulose 5-phosphate. Reaction R01641 (E6C60_3253), as in step 6 of module M00004.
12. D-Ribose 5-phosphate <=> D-Ribulose 5-phosphate. Reaction R01056 (E6C60_3914), as in step 5 of module M00004.
13. From the product of step 11: D-Xylulose 5-phosphate <=> D-Ribulose 5-phosphate. Reaction R01529 (E6C60_1657), as in step 4 of module M00004.
14. D-Ribulose 5-phosphate => D-Ribulose 1,5-bisphosphate. Reaction R01523. No gene is listed for this step.

## Reductive citrate cycle (Arnon-Buchanan cycle) (module M00173, partly present)
1. Acetyl-CoA <=> Pyruvate. 2 Reduced ferredoxin + Acetyl-CoA + CO2 + 2 H+ <=> 2 Oxidized ferredoxin + Pyruvate + CoA (R01196, EC 1.2.7.11). Catalysed by 2-oxoglutarate/2-oxoacid ferredoxin oxidoreductase subunit alpha: E6C60_2422; 2-oxoglutarate/2-oxoacid ferredoxin oxidoreductase subunit beta: E6C60_2421.
2. Pyruvate => Phosphoenolpyruvate. Reaction R00199 or R00206. No gene is listed for this step.
3. Phosphoenolpyruvate => Oxaloacetate. Orthophosphate + Oxaloacetate <=> H2O + Phosphoenolpyruvate + CO2 (R00345, EC 4.1.1.31). Catalysed by phosphoenolpyruvate carboxylase: E6C60_3691.
4. Oxaloacetate <=> (S)-Malate. Reaction R00342 (E6C60_2852), as in step 10 of module M00009.
5. (S)-Malate <=> Fumarate. Reaction R01082 (E6C60_2849, E6C60_3992), as in step 9 of module M00009.
6. Fumarate <=> Succinate. Reaction R02164 (E6C60_3429, E6C60_3428, E6C60_3430), as in step 8 of module M00009.
7. Succinate <=> Succinyl-CoA. Reaction R00405 (E6C60_2522, E6C60_2523), as in step 7 of module M00009.
8. Succinyl-CoA <=> 2-Oxoglutarate. Reaction R01197 (E6C60_2422, E6C60_2421), as in the alternative to steps 4-5 of module M00009.
9. 2-Oxoglutarate <=> Isocitrate. Reaction R00267 (E6C60_2853), as in step 3 of module M00009.
10. Isocitrate => cis-Aconitate. Reaction R01900 (E6C60_0642), as in step 2 of module M00009.
11. cis-Aconitate => Citrate. Reaction R01325 (E6C60_0642), as in step 2 of module M00009.
12. Citrate => (3S)-Citryl-CoA. Reaction R01322. No gene is listed for this step.
13. (3S)-Citryl-CoA => Oxaloacetate + Acetyl-CoA. Reaction R00354. No gene is listed for this step.

## Semi-phosphorylative Entner-Doudoroff pathway, gluconate => glycerate-3P (module M00308, partly present)
1. D-Gluconic acid => 2-Dehydro-3-deoxy-D-gluconate. Reaction R01538. No gene is listed for this step.
2. 2-Dehydro-3-deoxy-D-gluconate => 2-Dehydro-3-deoxy-6-phospho-D-gluconate. ATP + 2-Dehydro-3-deoxy-D-gluconate <=> ADP + 2-Dehydro-3-deoxy-6-phospho-D-gluconate (R01541, EC 2.7.1.45). Catalysed by 2-dehydro-3-deoxygluconokinase: E6C60_3016.
3. 2-Dehydro-3-deoxy-6-phospho-D-gluconate <=> D-Glyceraldehyde 3-phosphate + Pyruvate (R05605, EC 4.1.2.14). Catalysed by 2-dehydro-3-deoxyphosphogluconate aldolase / (4S)-4-hydroxy-2-oxoglutarate aldolase: E6C60_0207, E6C60_3017.
4. D-Glyceraldehyde 3-phosphate <=> 3-Phospho-D-glyceroyl phosphate. Reaction R01061 (E6C60_0195), as in step 6 of module M00001.
5. 3-Phospho-D-glyceroyl phosphate <=> 3-Phospho-D-glycerate. Reaction R01512 (E6C60_0196), as in step 7 of module M00001.

## Further reactions
* Acetyl-CoA => Malonyl-CoA. ATP + Acetyl-CoA + HCO3- <=> ADP + Orthophosphate + Malonyl-CoA (R00742, EC 6.4.1.2). Catalysed by acetyl-CoA carboxylase, biotin carboxylase subunit: E6C60_1751; acetyl-CoA carboxylase carboxyl transferase subunit alpha: E6C60_2862; acetyl-CoA carboxylase carboxyl transferase subunit beta: E6C60_2863; acetyl-CoA carboxylase biotin carboxyl carrier protein: E6C60_1750.
* Hydrogen peroxide => Oxygen. 2 Hydrogen peroxide <=> Oxygen + 2 H2O (R00009, EC 1.11.1.6). Catalysed by catalase: E6C60_3954, E6C60_3982.
* Glycine => L-Serine. 5,10-Methylenetetrahydrofolate + Glycine + H2O <=> Tetrahydrofolate + L-Serine (R00945, EC 2.1.2.1). Catalysed by glycine hydroxymethyltransferase: E6C60_3912.
* Glycine => Ammonia. Glycine + Tetrahydrofolate + NAD+ <=> 5,10-Methylenetetrahydrofolate + Ammonia + CO2 + NADH + H+ (R01221, EC 1.4.1.27). Catalysed by dihydrolipoyl dehydrogenase: E6C60_1770, E6C60_2074.
* (S)-Malate <=> Pyruvate. (S)-Malate + NAD+ <=> Pyruvate + CO2 + NADH + H+ (R00214, EC 1.1.1.38). Catalysed by malate dehydrogenase (oxaloacetate-decarboxylating): E6C60_0598.
* Acetate => Acetyl-CoA. ATP + Acetate + CoA <=> AMP + Diphosphate + Acetyl-CoA (R00235, EC 6.2.1.1). Catalysed by acetyl-CoA synthetase: E6C60_1618.
* 10-Formyltetrahydrofolate => 5,10-Methenyltetrahydrofolate. 5,10-Methenyltetrahydrofolate + H2O <=> 10-Formyltetrahydrofolate + H+ (R01655, EC 3.5.4.9). Catalysed by methylenetetrahydrofolate dehydrogenase (NADP+) / methenyltetrahydrofolate cyclohydrolase: E6C60_1756.
* 5,10-Methenyltetrahydrofolate => 5,10-Methylenetetrahydrofolate. 5,10-Methylenetetrahydrofolate + NADP+ <=> 5,10-Methenyltetrahydrofolate + NADPH (R01220, EC 1.5.1.5). Catalysed by methylenetetrahydrofolate dehydrogenase (NADP+) / methenyltetrahydrofolate cyclohydrolase: E6C60_1756.
* Dihydrolipoylprotein => Lipoylprotein. Dihydrolipoylprotein + NAD+ <=> Lipoylprotein + NADH + H+ (R03815, EC 1.8.1.4). Catalysed by dihydrolipoyl dehydrogenase: E6C60_1770, E6C60_2074.
* D-Ribose 5-phosphate <=> 5-Phospho-alpha-D-ribose 1-diphosphate. ATP + D-Ribose 5-phosphate <=> AMP + 5-Phospho-alpha-D-ribose 1-diphosphate (R01049, EC 2.7.6.1). Catalysed by ribose-phosphate pyrophosphokinase: E6C60_0039, E6C60_0155.
* (Z)-But-2-ene-1,2,3-tricarboxylate <=> (2S,3R)-3-Hydroxybutane-1,2,3-tricarboxylate. (2S,3R)-3-Hydroxybutane-1,2,3-tricarboxylate <=> (Z)-But-2-ene-1,2,3-tricarboxylate + H2O (R04425, EC 4.2.1.99). Catalysed by aconitate hydratase A / 2-methylisocitrate dehydratase: E6C60_0642.
* Pyruvate => Acetyl-CoA. Pyruvate + CoA + NAD+ <=> Acetyl-CoA + CO2 + NADH + H+ (R00209, EC 1.2.1.104). Catalysed by pyruvate dehydrogenase E1 component subunit alpha: E6C60_2071; pyruvate dehydrogenase E1 component subunit beta: E6C60_2072; dihydrolipoyl dehydrogenase: E6C60_1770, E6C60_2074; pyruvate dehydrogenase E2 component (dihydrolipoyllysine-residue acetyltransferase): E6C60_2073.
* Crotonoyl-CoA => Butanoyl-CoA. Butanoyl-CoA + NAD+ <=> Crotonoyl-CoA + NADH + H+ (R01171, EC 1.3.1.44). Catalysed by enoyl-[acyl-carrier protein] reductase / trans-2-enoyl-CoA reductase (NAD+): E6C60_2999.
* (S)-3-Hydroxybutanoyl-CoA <=> Acetoacetyl-CoA. (S)-3-Hydroxybutanoyl-CoA + NADP+ <=> Acetoacetyl-CoA + NADPH + H+ (R01976, EC 1.1.1.157). Catalysed by 3-hydroxybutyryl-CoA dehydrogenase: E6C60_1894.
* 2-Oxoglutarate => Succinyl-CoA. 2-Oxoglutarate + CoA + NAD+ <=> Succinyl-CoA + CO2 + NADH + H+ (R08549, EC 1.2.1.105). Catalysed by 2-oxoglutarate dehydrogenase E1 component: E6C60_2370; dihydrolipoyl dehydrogenase: E6C60_1770, E6C60_2074; 2-oxoglutarate dehydrogenase E2 component (dihydrolipoamide succinyltransferase): E6C60_2369.
* alpha-D-Glucose 6-phosphate <=> beta-D-Fructose 6-phosphate (R02740, EC 5.3.1.9). Catalysed by glucose-6-phosphate isomerase: E6C60_3250.
* L-Serine => Ammonia + Pyruvate. L-Serine <=> Pyruvate + Ammonia (R00220, EC 4.3.1.17, 4.3.1.19). Catalysed by L-serine dehydratase: E6C60_0404, E6C60_0405; threonine dehydratase: E6C60_0726.
* D-Gluconic acid => 6-Phospho-D-gluconate. ATP + D-Gluconic acid <=> ADP + 6-Phospho-D-gluconate (R01737, EC 2.7.1.12). Catalysed by gluconokinase: E6C60_4209.
* Formaldehyde => Formate. S-(Hydroxymethyl)glutathione + NAD+ <=> S-Formylglutathione + NADH + H+ (R06983, EC 1.1.1.284). Catalysed by S-(hydroxymethyl)glutathione dehydrogenase / alcohol dehydrogenase: E6C60_2285.
* Links beta-D-Glucose and D-Glucono-1,5-lactone. beta-D-Glucose + NAD+ <=> D-Glucono-1,5-lactone + NADH + H+ (R01520, EC 1.1.1.47). Catalysed by glucose 1-dehydrogenase: E6C60_0171.
* Links beta-D-Glucose and D-Glucono-1,5-lactone. beta-D-Glucose + NADP+ <=> D-Glucono-1,5-lactone + NADPH + H+ (R01521, EC 1.1.1.47). Catalysed by glucose 1-dehydrogenase: E6C60_0171.

## Modules complete in this genome
* Serine biosynthesis, glycerate-3P => serine (M00020)
* Cysteine biosynthesis, serine => cysteine (M00021)
* Formaldehyde assimilation, ribulose monophosphate pathway (M00345)
* Citrate cycle, first carbon oxidation, oxaloacetate => 2-oxoglutarate (M00010)
* Citrate cycle, second carbon oxidation, 2-oxoglutarate => oxaloacetate (M00011)
* Glycolysis, core module involving three-carbon compounds (M00002)
* PRPP biosynthesis, ribose-5P => PRPP (M00005)
* Pentose phosphate pathway, oxidative phase, glucose-6P => ribulose-5P (M00006)
* Glycolysis (Embden-Meyerhof pathway), glucose => pyruvate (M00001)
* Citrate cycle (TCA cycle, Krebs cycle) (M00009)
* Phosphate acetyltransferase-acetate kinase pathway, acetyl-CoA => acetate (M00579)
* CAM (Crassulacean acid metabolism), dark (M00168)
* Pyruvate oxidation, pyruvate => acetyl-CoA (M00307)
